One subsystem of EColiCore2 (ECC2) (klamt-lab/CommModelPy), a genome-scale metabolic model of an organism or community that the file does not name: 12 reactions.
The model file names no subsystems; reactions are grouped by the subsystem or pathway that their identifiers have in BiGG, VMH, KEGG or MetaCyc, so a group may be only a fragment of its pathway.

1. Acetylornithine deacetylase, EC 3.5.1.14, 3.5.1.16
   N2-Acetyl-L-ornithine + H2O => Acetate + Ornithine  (cytosol)

2. Ornithine carbamoyltransferase, EC 2.1.3.3
   Carbamoylphosphate + Ornithine <=> L-Citrulline + H+ + Phosphate  (cytosol)

3. Argininosuccinate synthase, EC 6.3.4.5
   L-Aspartate + ATP + L-Citrulline => AMP + N(omega)-(L-Arginino)succinate + H+ + Diphosphate  (cytosol)

4. Argininosuccinate lyase, EC 4.3.2.1
   N(omega)-(L-Arginino)succinate <=> L-Arginine + Fumarate  (cytosol)

5. Acetylornithine transaminase, EC 2.6.1.11
   N2-Acetyl-L-ornithine + 2-Oxoglutarate <=> N-Acetyl-L-glutamate5-semialdehyde + L-Glutamate  (cytosol)

6. N-acetyl-g-glutamyl-phosphate reductase, EC 1.2.1.38
   N-Acetyl-L-glutamate5-semialdehyde + Nicotinamideadeninedinucleotidephosphate + Phosphate <=> N-Acetyl-L-glutamyl5-phosphate + H+ + Nicotinamideadeninedinucleotidephosphate-reduced  (cytosol)

7. Glutamate-5-semialdehyde dehydrogenase, EC 1.2.1.41
   L-Glutamate5-phosphate + H+ + Nicotinamideadeninedinucleotidephosphate-reduced => L-Glutamate5-semialdehyde + Nicotinamideadeninedinucleotidephosphate + Phosphate  (cytosol)

8. L-glutamate 5-semialdehyde dehydratase (spontaneous)
   L-Glutamate5-semialdehyde => 1-Pyrroline-5-carboxylate + H+ + H2O  (cytosol)

9. Pyrroline-5-carboxylate reductase, EC 1.5.1.2
   1-Pyrroline-5-carboxylate + 2 H+ + Nicotinamideadeninedinucleotidephosphate-reduced => Nicotinamideadeninedinucleotidephosphate + L-Proline  (cytosol)

10. N-acetylglutamate synthase, EC 2.3.1.1
   Acetyl-CoA + L-Glutamate => N-Acetyl-L-glutamate + CoenzymeA + H+  (cytosol)

11. Acetylglutamate kinase, EC 2.7.2.8
   N-Acetyl-L-glutamate + ATP => N-Acetyl-L-glutamyl5-phosphate + ADP  (cytosol)

12. Glutamate 5-kinase, EC 2.7.2.11
   ATP + L-Glutamate => ADP + L-Glutamate5-phosphate  (cytosol)

Subsystem: Arginine and proline metabolism